# Metabolic pathways - Nakaseomyces glabratus (part 5 of 7)
KEGG pathway cgr01100
Organism: Nakaseomyces glabratus (Eukaryotes > Fungi > Ascomycetes > Saccharomycetes)
Projected from a reference pathway through KEGG orthologs, so not all of it need apply to this organism.

## Further reactions
Testosterone <=> Dihydrotestosterone. Dihydrotestosterone + NADP+ <=> Testosterone + NADPH + H+ (R02497, EC 1.3.1.22). Catalysed by 3-oxo-5-alpha-steroid 4-dehydrogenase 3 / polyprenol reductase: GVI51_L00473 (2890926).
S-Adenosyl-L-homocysteine <=> L-Homocysteine. S-Adenosyl-L-homocysteine + H2O <=> Adenosine + L-Homocysteine (R00192, EC 3.13.2.1). Catalysed by adenosylhomocysteinase: SAH1 (2886930).
1D-myo-Inositol 3-phosphate <=> myo-Inositol. 1D-myo-Inositol 3-phosphate + H2O <=> myo-Inositol + Orthophosphate (R01187, EC 3.1.3.25). Catalysed by myo-inositol-1(or 4)-monophosphatase: GVI51_H00891 (2888626), GVI51_J00209 (2889912).
Glycerone <=> Glycerone phosphate. ATP + Glycerone <=> ADP + Glycerone phosphate (R01011, EC 2.7.1.29). Catalysed by triose/dihydroxyacetone kinase / FAD-AMP lyase (cyclizing): GVI51_L11319 (2890962).
N4-Acetylaminobutanal <=> 4-Acetamidobutanoate. N4-Acetylaminobutanal + NAD+ + H2O <=> 4-Acetamidobutanoate + NADH + H+ (R05050, EC 1.2.1.3). Catalysed by aldehyde dehydrogenase (NAD+): ALD4, GVI51_F07337, GVI51_H04983, ALD5, HFD1.
D-erythro-3-Methylmalate <=> 2-Oxobutanoate. 2-Oxobutanoate + CO2 + NADH + H+ <=> D-erythro-3-Methylmalate + NAD+ (R00994, EC 1.1.1.85). Catalysed by 3-isopropylmalate dehydrogenase: LEU2.
2,5-Dioxopentanoate <=> 2-Oxoglutarate. 2,5-Dioxopentanoate + NADP+ + H2O <=> 2-Oxoglutarate + NADPH + H+ (R00264, EC 1.2.1.3). Catalysed by aldehyde dehydrogenase (NAD+): ALD4, GVI51_F07337, GVI51_H04983, ALD5, HFD1.
5-(2-Hydroxyethyl)-4-methylthiazole <=> 4-Methyl-5-(2-phosphooxyethyl)thiazole. ATP + 5-(2-Hydroxyethyl)-4-methylthiazole <=> ADP + 4-Methyl-5-(2-phosphooxyethyl)thiazole (R04448, EC 2.7.1.50). Catalysed by thiamine-phosphate diphosphorylase / hydroxyethylthiazole kinase: THI6.
4-Amino-5-hydroxymethyl-2-methylpyrimidine <=> 4-Amino-2-methyl-5-(phosphooxymethyl)pyrimidine. ATP + 4-Amino-5-hydroxymethyl-2-methylpyrimidine <=> ADP + 4-Amino-2-methyl-5-(phosphooxymethyl)pyrimidine (R03471, EC 2.7.1.49). Catalysed by hydroxymethylpyrimidine/phosphomethylpyrimidine kinase / thiaminase: GVI51_C04829.
4-Amino-5-hydroxymethyl-2-methylpyrimidine diphosphate + 4-Methyl-5-(2-phosphooxyethyl)thiazole <=> Thiamin monophosphate. 4-Amino-5-hydroxymethyl-2-methylpyrimidine diphosphate + 4-Methyl-5-(2-phosphooxyethyl)thiazole <=> Diphosphate + Thiamin monophosphate (R03223, EC 2.5.1.3). Catalysed by thiamine-phosphate diphosphorylase / hydroxyethylthiazole kinase: THI6.
1D-myo-Inositol 1,3,4,6-tetrakisphosphate <=> 1D-myo-Inositol 1,3,4,5,6-pentakisphosphate. ATP + 1D-myo-Inositol 1,3,4,6-tetrakisphosphate <=> ADP + 1D-myo-Inositol 1,3,4,5,6-pentakisphosphate (R03478, EC 2.7.1.140). Catalysed by inositol-polyphosphate multikinase: GVI51_E00539 (2887456).
1D-myo-Inositol 1,3,4,5,6-pentakisphosphate <=> Phytic acid. Phytic acid + ADP <=> 1D-myo-Inositol 1,3,4,5,6-pentakisphosphate + ATP (R05202, EC 2.7.1.158). Catalysed by inositol-pentakisphosphate 2-kinase: GVI51_H07183 (2888465).
L-Arogenate <=> L-Phenylalanine. L-Arogenate <=> L-Phenylalanine + H2O + CO2 (R00691, EC 4.2.1.51). Catalysed by prephenate dehydratase: GVI51_M03971.
L-Glutamate 5-semialdehyde <=> L-Glutamate. L-Glutamate 5-semialdehyde + NADP+ + H2O <=> L-Glutamate + NADPH + H+ (R13148, EC 1.2.1.88). Catalysed by 1-pyrroline-5-carboxylate dehydrogenase: GVI51_D03927 (2887218).
O-Acetyl-L-serine + Hydrogen sulfide <=> L-Cysteine. O-Acetyl-L-serine + Hydrogen sulfide <=> L-Cysteine + Acetate (R00897, EC 2.5.1.47). Catalysed by cysteine synthase: GVI51_F08349 (2887777); O-acetylhomoserine/O-acetylserine sulfhydrylase: MET15 (2887059).
Hexadecanoic acid <=> Palmitoyl-CoA. ATP + Hexadecanoic acid + CoA <=> AMP + Palmitoyl-CoA + Diphosphate (R01280, EC 6.2.1.3). Catalysed by long-chain-fatty-acid---CoA ligase: GVI51_H09361 (2888759), GVI51_I09735 (2889275), GVI51_K07139 (2890400).
Ubiquinone + Succinate <=> Ubiquinol + Fumarate (R13223, EC 1.3.5.1). Catalysed by succinate dehydrogenase (ubiquinone) flavoprotein subunit: GVI51_J00737; succinate dehydrogenase (ubiquinone) iron-sulfur subunit: GVI51_C03003, GVI51_E03575.
D-Ribose 5-phosphate <=> 5-Phospho-alpha-D-ribose 1-diphosphate. ATP + D-Ribose 5-phosphate <=> AMP + 5-Phospho-alpha-D-ribose 1-diphosphate (R01049, EC 2.7.6.1). Catalysed by ribose-phosphate pyrophosphokinase: GVI51_C04939 (2886791), GVI51_D00429 (2887109), GVI51_I05269 (2889113), GVI51_K02387 (2890262).
(Glc)3 (GlcNAc)2 (Man)9 (PP-Dol)1 + Protein asparagine <=> Dolichyl diphosphate + (Glc)3 (GlcNAc)2 (Man)9 (Asn)1. Protein asparagine + G00008 <=> Dolichyl diphosphate + G00009 (R05976, EC 2.4.99.18). Catalysed by dolichyl-diphosphooligosaccharide---protein glycosyltransferase subunit 4: GVI51_C05225 (9487974); dolichyl-diphosphooligosaccharide---protein glycosyltransferase: GVI51_A00077 (2886291); dolichyl-diphosphooligosaccharide---protein glycosyltransferase subunit 1 (ribophorin I): GVI51_D05731 (2887013); dolichyl-diphosphooligosaccharide---protein glycosyltransferase subunit 2 (ribophorin II): GVI51_I00517 (2889329); dolichyl-diphosphooligosaccharide---protein glycosyltransferase subunit DAD1/OST2: GVI51_B04433 (2886658); dolichyl-diphosphooligosaccharide---protein glycosyltransferase subunit 3/6: GVI51_G06853 (2888090), GVI51_J08415 (2889713); dolichyl-diphosphooligosaccharide---protein glycosyltransferase subunit DDOST/WBP1: GVI51_L02145 (2890903); dolichyl-diphosphooligosaccharide---protein glycosyltransferase subunit 5: GVI51_I03839 (9488007).
ADP + Orthophosphate <=> ATP + H2O. ATP + H2O <=> ADP + Orthophosphate (R00086, EC 3.6.1.5). Catalysed by Golgi apyrase: GVI51_H09647 (2888747).
2-Oxoadipate <=> Glutaryl-CoA. 2-Oxoadipate + CoA + NAD+ <=> Glutaryl-CoA + CO2 + NADH + H+ (R01933, EC 1.2.1.-). Catalysed by dihydrolipoyl dehydrogenase: IRC15; 2-oxoglutarate dehydrogenase E2 component (dihydrolipoamide succinyltransferase): GVI51_E01067.
Malonyl-[acyl-carrier protein] + Hexadecanoyl-[acp] <=> 3-Oxostearoyl-[acp]. Hexadecanoyl-[acp] + Malonyl-[acyl-carrier protein] <=> 3-Oxostearoyl-[acp] + Acyl-carrier protein + CO2 (R07762, EC 2.3.1.179, 2.3.1.199). Catalysed by 3-oxoacyl-[acyl-carrier-protein] synthase II: GVI51_J02805; fatty acid elongase 2: FEN1 (2890559); fatty acid elongase 3: SUR4 (2888002).
3-Oxostearoyl-[acp] <=> (3R)-3-Hydroxyoctadecanoyl-[acyl-carrier protein]. 3-Oxostearoyl-[acp] + NADPH + H+ <=> (3R)-3-Hydroxyoctadecanoyl-[acyl-carrier protein] + NADP+ (R07763, EC 1.1.1.100). Catalysed by 3-oxoacyl-[acyl-carrier protein] reductase: GVI51_M12969.
Hexadecanoic acid <=> Palmitoyl-CoA. Palmitoyl-CoA + H2O <=> CoA + Hexadecanoic acid (R01274, EC 3.1.2.2). Catalysed by acyl-coenzyme A thioesterase 1/2/4: GVI51_B03993 (2886669).
Retinol <=> Retinal. Retinol + NAD+ <=> Retinal + NADH + H+ (R02124, EC 1.1.1.1). Catalysed by S-(hydroxymethyl)glutathione dehydrogenase / alcohol dehydrogenase: GVI51_L00891 (2890912); alcohol dehydrogenase, propanol-preferring: ADH1 (2889230), GVI51_J01353 (2889843).
CoA <=> Acyl-carrier protein. CoA + Apo-[acyl-carrier protein] <=> Adenosine 3',5'-bisphosphate + Acyl-carrier protein (R01625, EC 2.7.8.7, 2.7.8.-). Catalysed by holo-[acyl-carrier protein] synthase: GVI51_M02277 (2891457); 4'-phosphopantetheinyl transferase: GVI51_E04829 (2887362).
Hexadecanoyl-[acp] <=> Palmitoyl-CoA. Hexadecanoyl-[acp] + CoA <=> Palmitoyl-CoA + Acyl-carrier protein (R10700, EC 2.3.1.86). Catalysed by fatty acid synthase subunit beta, fungi type: GVI51_D00407.
Malonyl-CoA <=> Very-long-chain 3-oxoacyl-CoA. Very-long-chain acyl-CoA + Malonyl-CoA <=> Very-long-chain 3-oxoacyl-CoA + CO2 + CoA (R10825, EC 2.3.1.199). Catalysed by fatty acid elongase 2: FEN1; fatty acid elongase 3: SUR4.
Episterol <=> 5,7,24(28)-Ergostatrienol. Episterol + 2 Ferrocytochrome b5 + Oxygen + 2 H+ <=> 5,7,24(28)-Ergostatrienol + 2 Ferricytochrome b5 + 2 H2O (R07505). Catalysed by Delta7-sterol 5-desaturase: ERG3.
Carnosine <=> beta-Alanyl-N(pi)-methyl-L-histidine. S-Adenosyl-L-methionine + Carnosine <=> S-Adenosyl-L-homocysteine + beta-Alanyl-N(pi)-methyl-L-histidine (R02144, EC 2.1.1.22). Catalysed by carnosine N-methyltransferase: GVI51_K09691 (2890203).
3-Oxopropanoate <=> beta-Alanine. beta-Alanine + 2-Oxoglutarate <=> 3-Oxopropanoate + L-Glutamate (R00908, EC 2.6.1.19). Catalysed by 4-aminobutyrate aminotransferase / (S)-3-amino-2-methylpropionate transaminase: GVI51_D03971.
Propanoyl-CoA <=> 2-Methylacetoacetyl-CoA. Propanoyl-CoA + Acetyl-CoA <=> CoA + 2-Methylacetoacetyl-CoA (R00927, EC 2.3.1.16). Catalysed by acetyl-CoA acyltransferase 1: GVI51_H06677.
2,5-Dichloro-4-oxohex-2-enedioate <=> 2,5-Dichloro-carboxymethylenebut-2-en-4-olide. 2,5-Dichloro-carboxymethylenebut-2-en-4-olide + H2O <=> 2,5-Dichloro-4-oxohex-2-enedioate (R06835, EC 3.1.1.45). Catalysed by carboxymethylenebutenolidase: GVI51_L06853 (2890825).
L-Glutamate <=> L-Glutamine. L-Glutamine + H2O <=> L-Glutamate + Ammonia (R00256, EC 6.3.5.5). Catalysed by carbamoyl-phosphate synthase large subunit: GVI51_C04653; carbamoyl-phosphate synthase small subunit: GVI51_I09449; carbamoyl-phosphate synthase / aspartate carbamoyltransferase: GVI51_L05555.
2-Oxoglutaramate <=> 2-Oxoglutarate. 2-Oxoglutaramate + H2O <=> 2-Oxoglutarate + Ammonia (R00269, EC 3.5.1.3). Catalysed by omega-amidase: NIT3 (2888114).
2-Oxoglutarate <=> L-Glutamate. 2 L-Glutamate + NAD+ <=> L-Glutamine + 2-Oxoglutarate + NADH + H+ (R00093, EC 1.4.1.14). Catalysed by glutamate synthase (NADH): GLT1 (2890911).
L-Glutamate <=> (S)-1-Pyrroline-5-carboxylate. (S)-1-Pyrroline-5-carboxylate + NAD+ + 2 H2O <=> L-Glutamate + NADH + H+ (R00707, EC 1.2.1.88). Catalysed by 1-pyrroline-5-carboxylate dehydrogenase: GVI51_D03927.
2-Oxoglutarate <=> L-Glutamate. L-Glutamate + NAD+ + H2O <=> 2-Oxoglutarate + Ammonia + NADH + H+ (R00243, EC 1.4.1.2). Catalysed by glutamate dehydrogenase: GDH2 (2888100).
(4R)-4-Hydroxy-2-oxoglutarate <=> L-erythro-4-Hydroxyglutamate. L-erythro-4-Hydroxyglutamate + 2-Oxoglutarate <=> (4R)-4-Hydroxy-2-oxoglutarate + L-Glutamate (R05052, EC 2.6.1.1). Catalysed by aspartate aminotransferase, cytoplasmic: GVI51_D01793, GVI51_J04389; aspartate aminotransferase, mitochondrial: GVI51_K08437.
L-erythro-4-Hydroxyglutamate <=> L-1-Pyrroline-3-hydroxy-5-carboxylate. L-1-Pyrroline-3-hydroxy-5-carboxylate + NAD+ + 2 H2O <=> L-erythro-4-Hydroxyglutamate + NADH + H+ (R04444, EC 1.2.1.88). Catalysed by 1-pyrroline-5-carboxylate dehydrogenase: GVI51_D03927.
L-erythro-4-Hydroxyglutamate <=> L-1-Pyrroline-3-hydroxy-5-carboxylate. L-1-Pyrroline-3-hydroxy-5-carboxylate + NADP+ + 2 H2O <=> L-erythro-4-Hydroxyglutamate + NADPH + H+ (R04445, EC 1.2.1.88). Catalysed by 1-pyrroline-5-carboxylate dehydrogenase: GVI51_D03927.
L-erythro-4-Hydroxyglutamate <=> L-4-Hydroxyglutamate semialdehyde. L-erythro-4-Hydroxyglutamate + NADH + H+ <=> L-4-Hydroxyglutamate semialdehyde + NAD+ + H2O (R05051, EC 1.2.1.88). Catalysed by 1-pyrroline-5-carboxylate dehydrogenase: GVI51_D03927.
L-Serine + Glyoxylate <=> Glycine + Hydroxypyruvate. L-Serine + Pyruvate <=> Hydroxypyruvate + L-Alanine (R00585, EC 2.6.1.51). Catalysed by alanine-glyoxylate transaminase / serine-glyoxylate transaminase / serine-pyruvate transaminase: GVI51_K12353.
Pyridoxine <=> Pyridoxine phosphate. ATP + Pyridoxine <=> ADP + Pyridoxine phosphate (R01909, EC 2.7.1.35). Catalysed by pyridoxine kinase: GVI51_I03025 (2889053), GVI51_M10703 (2891378).
Glycine <=> L-Threonine. L-Threonine <=> Glycine + Acetaldehyde (R00751, EC 4.1.2.48). Catalysed by threonine aldolase: GVI51_I01155 (2889121).
Pyruvate <=> (S)-Lactate. (S)-Lactate + 2 Ferricytochrome c <=> Pyruvate + 2 Ferrocytochrome c + 2 H+ (R00196, EC 1.1.2.3). Catalysed by L-lactate dehydrogenase (cytochrome): CYB2 (2890106).
Acetate <=> Acetyl-CoA. Acetyl-CoA + H2O <=> CoA + Acetate (R00227, EC 3.1.2.1). Catalysed by acetyl-CoA hydrolase: GVI51_J04103 (2889653).
Acetate <=> Acetyl adenylate. ATP + Acetate <=> Diphosphate + Acetyl adenylate (R00316, EC 6.2.1.1). Catalysed by acetyl-CoA synthetase: GVI51_B02607, GVI51_L00429.
Acetyl adenylate <=> Acetyl-CoA. Acetyl adenylate + CoA <=> AMP + Acetyl-CoA (R00236, EC 6.2.1.1). Catalysed by acetyl-CoA synthetase: GVI51_B02607, GVI51_L00429.
Acetaldehyde <=> Acetate. Acetaldehyde + NAD+ + H2O <=> Acetate + NADH + H+ (R00710, EC 1.2.1.3). Catalysed by aldehyde dehydrogenase (NAD+): ALD4, GVI51_F07337, GVI51_H04983, ALD5, HFD1.
(R)-Lactate <=> Methylglyoxal. (R)-Lactate <=> Methylglyoxal + H2O (R09796, EC 4.2.1.130). Catalysed by D-lactate dehydratase: HSP31 (2886921).
Pyruvate <=> (R)-Lactate. (R)-Lactate + 2 Ferricytochrome c <=> Pyruvate + 2 Ferrocytochrome c + 2 H+ (R00197, EC 1.1.2.4). Catalysed by D-lactate dehydrogenase (cytochrome): DLD1 (2889196).
Pyruvate <=> Acetyl-CoA. Pyruvate + CoA + NAD+ <=> Acetyl-CoA + CO2 + NADH + H+ (R00209, EC 1.2.1.104). Catalysed by pyruvate dehydrogenase E1 component subunit alpha: GVI51_L12023 (2890683); pyruvate dehydrogenase E1 component subunit beta: GVI51_K06677 (2890408); dihydrolipoyl dehydrogenase: IRC15; pyruvate dehydrogenase E2 component (dihydrolipoyllysine-residue acetyltransferase): GVI51_J10021 (2889413).
Pyruvate <=> L-Cysteine. L-Cysteine + H2O <=> Hydrogen sulfide + Pyruvate + Ammonia (R00782, EC 4.4.1.1, 4.4.1.13). Catalysed by cystathionine gamma-lyase: CYS3; cysteine-S-conjugate beta-lyase: STR3.
L-Cystine <=> Thiocysteine. L-Cystine + H2O <=> Pyruvate + Ammonia + Thiocysteine (R02408, EC 4.4.1.1, 4.4.1.13). Catalysed by cystathionine gamma-lyase: CYS3; cysteine-S-conjugate beta-lyase: STR3.
L-Cysteate <=> 3-Sulfopyruvate. L-Cysteate + 2-Oxoglutarate <=> 3-Sulfopyruvate + L-Glutamate (R02433, EC 2.6.1.1). Catalysed by aspartate aminotransferase, cytoplasmic: GVI51_D01793, GVI51_J04389; aspartate aminotransferase, mitochondrial: GVI51_K08437.
Pyruvate <=> Mercaptopyruvate. Mercaptopyruvate + Thioredoxin <=> Hydrogen sulfide + Pyruvate + Thioredoxin disulfide (R03105, EC 2.8.1.2). Catalysed by thiosulfate/3-mercaptopyruvate sulfurtransferase: GVI51_K08921 (2890246).
3-Sulfinylpyruvate <=> 3-Sulfino-L-alanine. 3-Sulfino-L-alanine + 2-Oxoglutarate <=> 3-Sulfinylpyruvate + L-Glutamate (R02619, EC 2.6.1.1). Catalysed by aspartate aminotransferase, cytoplasmic: GVI51_D01793, GVI51_J04389; aspartate aminotransferase, mitochondrial: GVI51_K08437.
L-Cysteine + [Enzyme]-cysteine <=> [Enzyme]-S-sulfanylcysteine. [Enzyme]-cysteine + L-Cysteine <=> [Enzyme]-S-sulfanylcysteine + L-Alanine (R07460, EC 2.8.1.7). Catalysed by cysteine desulfurase: GVI51_H03597 (2888644).
3-Sulfino-L-alanine <=> Hypotaurine. 3-Sulfino-L-alanine <=> Hypotaurine + CO2 (R02466, EC 4.1.1.15). Catalysed by glutamate decarboxylase: GVI51_H02365.
Taurine <=> L-Cysteate. L-Cysteate <=> Taurine + CO2 (R01682, EC 4.1.1.15). Catalysed by glutamate decarboxylase: GVI51_H02365.
Pyruvate <=> (R)-Lactate. Pyruvate + (R)-2-Hydroxyglutarate <=> (R)-Lactate + 2-Oxoglutarate (R11593, EC 1.1.99.40). Catalysed by (R)-2-hydroxyglutarate---pyruvate transhydrogenase: GVI51_J06149 (2889585).
Mercaptopyruvate <=> L-Cysteine. L-Cysteine + 2-Oxoglutarate <=> Mercaptopyruvate + Glutamate (R00896, EC 2.6.1.1). Catalysed by aspartate aminotransferase, cytoplasmic: GVI51_D01793, GVI51_J04389; aspartate aminotransferase, mitochondrial: GVI51_K08437.
Phosphoenolpyruvate <=> Pyruvate. Nucleoside triphosphate + Pyruvate <=> NDP + Phosphoenolpyruvate (R02320, EC 2.7.1.40). Catalysed by pyruvate kinase: GVI51_E05335, PYK1.
Glyoxylate <=> Glycolate. Glycolate + NAD+ <=> Glyoxylate + NADH + H+ (R00717, EC 1.1.1.26). Catalysed by glyoxylate reductase: GVI51_J08151.
2-Oxoglutarate <=> Succinyl-CoA. 2-Oxoglutarate + CoA + NAD+ <=> Succinyl-CoA + CO2 + NADH + H+ (R08549, EC 1.2.1.105). Catalysed by 2-oxoglutarate dehydrogenase E1 component: GVI51_G08547; dihydrolipoyl dehydrogenase: IRC15; 2-oxoglutarate dehydrogenase E2 component (dihydrolipoamide succinyltransferase): GVI51_E01067.
trans,trans-Farnesyl diphosphate <=> Squalene. 2 trans,trans-Farnesyl diphosphate + NADPH + H+ <=> Squalene + 2 Diphosphate + NADP+ (R06223, EC 2.5.1.21). Catalysed by farnesyl-diphosphate farnesyltransferase: ERG9.
Lanosterol <=> 4,4-Dimethyl-5alpha-cholesta-8,14,24-trien-3beta-ol. Lanosterol + 6 Reduced ferredoxin + 6 H+ + 3 Oxygen <=> 4,4-Dimethyl-5alpha-cholesta-8,14,24-trien-3beta-ol + Formate + 6 Oxidized ferredoxin + 4 H2O (R12323, EC 1.14.15.36). Catalysed by sterol 14alpha-demethylase: ERG11.
(S)-3-Hydroxyisobutyryl-CoA <=> (S)-3-Hydroxyisobutyrate. (S)-3-Hydroxyisobutyryl-CoA + H2O <=> CoA + (S)-3-Hydroxyisobutyrate (R05064, EC 3.1.2.4). Catalysed by 3-hydroxyisobutyryl-CoA hydrolase: GVI51_K11803.
(S)-Methylmalonate semialdehyde <=> Methylmalonate. (S)-Methylmalonate semialdehyde + NAD+ + H2O <=> Methylmalonate + NADH + H+ (R03869, EC 1.2.1.3). Catalysed by aldehyde dehydrogenase (NAD+): ALD4, GVI51_F07337, GVI51_H04983, ALD5, HFD1.
(S)-Methylmalonate semialdehyde <=> L-3-Aminoisobutanoate. L-3-Aminoisobutanoate + 2-Oxoglutarate <=> (S)-Methylmalonate semialdehyde + L-Glutamate (R04188, EC 2.6.1.22). Catalysed by 4-aminobutyrate aminotransferase / (S)-3-amino-2-methylpropionate transaminase: GVI51_D03971.
(9Z,12Z,15Z)-Octadecatrienoic acid <=> Phosphatidylcholine. Phosphatidylcholine + H2O <=> 1-Acyl-sn-glycero-3-phosphocholine + (9Z,12Z,15Z)-Octadecatrienoic acid (R07859, EC 3.1.1.4). Catalysed by TAG lipase / steryl ester hydrolase / phospholipase A2 / LPA acyltransferase: GVI51_G02233, GVI51_K05467.
Phosphatidylcholine <=> Phosphatidate. Phosphatidylcholine + H2O <=> Phosphatidate + Choline (R01310, EC 3.1.4.4). Catalysed by phospholipase D1/2: GVI51_L02937 (2890847).
Phenylpyruvate <=> Phenylacetaldehyde. Phenylpyruvate <=> Phenylacetaldehyde + CO2 (R01377, EC 4.1.1.-). Catalysed by phenylpyruvate decarboxylase: ARO10 (2886449).
3-Fumarylpyruvate <=> Fumarate + Pyruvate. 3-Fumarylpyruvate + H2O <=> Fumarate + Pyruvate (R01085, EC 3.7.1.5). Catalysed by acylpyruvate hydrolase: GVI51_J06039 (2889580).
L-Phenylalanine <=> Phenylpyruvate. L-Phenylalanine + Pyruvate <=> Phenylpyruvate + L-Alanine (R00692, EC 2.6.1.58). Catalysed by aromatic amino acid aminotransferase II: ARO9.
L-Tyrosine <=> 3-(4-Hydroxyphenyl)pyruvate. L-Tyrosine + Pyruvate <=> 3-(4-Hydroxyphenyl)pyruvate + L-Alanine (R09254, EC 2.6.1.58). Catalysed by aromatic amino acid aminotransferase II: ARO9.
D-Ribulose 5-phosphate <=> D-Ribulose. ATP + D-Ribulose <=> ADP + D-Ribulose 5-phosphate (R01526, EC 2.7.1.47). Catalysed by D-ribulokinase: GVI51_B01595 (2886637).
GMP <=> GDP. GDP + H2O <=> GMP + Orthophosphate (R00328, EC 3.6.1.5). Catalysed by Golgi apyrase: GVI51_H09647.
GDP <=> GTP. GTP + H2O <=> GDP + Orthophosphate (R00335, EC 3.6.1.5). Catalysed by Golgi apyrase: GVI51_H09647.
Guanosine 3'-diphosphate 5'-triphosphate <=> Guanosine 3',5'-bis(diphosphate). Guanosine 3'-diphosphate 5'-triphosphate + H2O <=> Guanosine 3',5'-bis(diphosphate) + Orthophosphate (R03409, EC 3.6.1.11). Catalysed by exopolyphosphatase: GVI51_L08569 (2890626).
GDP <=> GTP. GTP + Pyruvate <=> GDP + Phosphoenolpyruvate (R00430, EC 2.7.1.40). Catalysed by pyruvate kinase: GVI51_E05335, PYK1.
GTP <=> 3',5'-Cyclic GMP. GTP <=> 3',5'-Cyclic GMP + Diphosphate (R00434, EC 4.6.1.1). Catalysed by adenylate cyclase: GVI51_D03113 (2887067).
3',5'-Cyclic GMP <=> GMP. 3',5'-Cyclic GMP + H2O <=> GMP (R01234, EC 3.1.4.17). Catalysed by 3',5'-cyclic-nucleotide phosphodiesterase: PDE2 (2890207).
Guanine <=> GMP. GMP + Diphosphate <=> Guanine + 5-Phospho-alpha-D-ribose 1-diphosphate (R01229, EC 2.4.2.8). Catalysed by hypoxanthine phosphoribosyltransferase: HPT1 (2887671).
Xanthine <=> Xanthosine 5'-phosphate. Xanthosine 5'-phosphate + Diphosphate <=> Xanthine + 5-Phospho-alpha-D-ribose 1-diphosphate (R02142, EC 2.4.2.8). Catalysed by hypoxanthine phosphoribosyltransferase: HPT1.
Xanthosine <=> Xanthine. Xanthosine + Orthophosphate <=> Xanthine + alpha-D-Ribose 1-phosphate (R02297, EC 2.4.2.1). Catalysed by purine-nucleoside phosphorylase: GVI51_J08635.
dGTP <=> dGMP. dGTP + H2O <=> dGMP + Diphosphate (R01855, EC 3.6.1.-). Catalysed by XTP/dITP diphosphohydrolase: GVI51_F00297 (2887788).
Deoxyguanosine <=> dGMP. dGMP + H2O <=> Deoxyguanosine + Orthophosphate (R01968, EC 3.1.3.89). Catalysed by 5'-deoxynucleotidase: GVI51_C01507 (2886922), GVI51_J10197 (2889600).
Deoxyguanosine <=> Guanine. Deoxyguanosine + Orthophosphate <=> Guanine + 2-Deoxy-D-ribose 1-phosphate (R01969, EC 2.4.2.1). Catalysed by purine-nucleoside phosphorylase: GVI51_J08635.
Dihydrofolate <=> Folate. Dihydrofolate + NAD+ <=> Folate + NADH + H+ (R02235, EC 1.5.1.3). Catalysed by dihydrofolate reductase: GVI51_J03729.
Folate <=> Tetrahydrofolate. Tetrahydrofolate + 2 NAD+ <=> Folate + 2 NADH + 2 H+ (R00937, EC 1.5.1.3). Catalysed by dihydrofolate reductase: GVI51_J03729.
5,10-Methylenetetrahydrofolate <=> 5-Methyltetrahydrofolate. 5-Methyltetrahydrofolate + NADP+ <=> 5,10-Methylenetetrahydrofolate + NADPH + H+ (R01224, EC 1.5.1.53). Catalysed by methylenetetrahydrofolate reductase (NADPH): MET13 (2887607), MET12 (2889935).
Folinic acid <=> 5,10-Methenyltetrahydrofolate. ATP + Folinic acid + H+ <=> ADP + Orthophosphate + 5,10-Methenyltetrahydrofolate (R02301, EC 6.3.3.2). Catalysed by 5-formyltetrahydrofolate cyclo-ligase: GVI51_F08723 (2887631).
Tetrahydrofolate <=> 10-Formyltetrahydrofolate. L-Methionyl-tRNA + 10-Formyltetrahydrofolate <=> Tetrahydrofolate + N-Formylmethionyl-tRNA (R03940, EC 2.1.2.9). Catalysed by methionyl-tRNA formyltransferase: GVI51_E02651 (2887428).
Tetrahydrofolate <=> 5,10-Methenyltetrahydrofolate. 5'-Phosphoribosylglycinamide + 5,10-Methenyltetrahydrofolate + H2O <=> 5'-Phosphoribosyl-N-formylglycinamide + Tetrahydrofolate (R04326, EC 2.1.2.2). Catalysed by phosphoribosylglycinamide formyltransferase: GVI51_F02475.
Folate <=> Tetrahydrofolate. Tetrahydrofolate + 2 NADP+ <=> Folate + 2 NADPH + 2 H+ (R00940, EC 1.5.1.3). Catalysed by dihydrofolate reductase: GVI51_J03729.
Dihydrofolate <=> Folate. Dihydrofolate + NADP+ <=> Folate + NADPH + H+ (R02236, EC 1.5.1.3). Catalysed by dihydrofolate reductase: GVI51_J03729.
Thiosulfate <=> Sulfite. Thiosulfate + Cyanide ion <=> Sulfite + Thiocyanate (R01931, EC 2.8.1.1). Catalysed by thiosulfate/3-mercaptopyruvate sulfurtransferase: GVI51_K08921.
Sulfate <=> Adenylyl sulfate. ADP + Sulfate <=> Orthophosphate + Adenylyl sulfate (R00530, EC 2.7.7.5). Catalysed by sulfate adenylyltransferase (ADP) / ATP adenylyltransferase: GVI51_B00385 (2886638).
Adenylyl sulfate <=> P1,P4-Bis(5'-adenosyl)tetraphosphate. Adenylyl sulfate + ATP <=> Sulfate + P1,P4-Bis(5'-adenosyl)tetraphosphate (R01618, EC 2.7.7.53). Catalysed by sulfate adenylyltransferase (ADP) / ATP adenylyltransferase: GVI51_B00385.
ADP <=> AMP. ADP + H2O <=> AMP + Orthophosphate (R00122, EC 3.6.1.5). Catalysed by Golgi apyrase: GVI51_H09647.
AMP <=> Adenosine. ATP + Adenosine <=> ADP + AMP (R00185, EC 2.7.1.20). Catalysed by adenosine kinase: ADO1 (2886918).
Adenosine <=> Adenine. Adenosine + Orthophosphate <=> Adenine + alpha-D-Ribose 1-phosphate (R01561, EC 2.4.2.1). Catalysed by purine-nucleoside phosphorylase: GVI51_J08635.
AMP <=> Adenine. AMP + Diphosphate <=> Adenine + 5-Phospho-alpha-D-ribose 1-diphosphate (R00190, EC 2.4.2.7). Catalysed by adenine phosphoribosyltransferase: APT1 (2888030), GVI51_J10329 (2889606).
P1,P4-Bis(5'-adenosyl)tetraphosphate <=> ADP. ADP + ATP <=> Orthophosphate + P1,P4-Bis(5'-adenosyl)tetraphosphate (R00126, EC 2.7.7.53). Catalysed by sulfate adenylyltransferase (ADP) / ATP adenylyltransferase: GVI51_B00385.
ATP <=> 3',5'-Cyclic AMP. ATP <=> 3',5'-Cyclic AMP + Diphosphate (R00089, EC 4.6.1.1). Catalysed by adenylate cyclase: GVI51_D03113.
3',5'-Cyclic AMP <=> AMP. 3',5'-Cyclic AMP + H2O <=> AMP (R00191, EC 3.1.4.17). Catalysed by 3',5'-cyclic-nucleotide phosphodiesterase: PDE2.
dATP <=> dADP. dATP + Pyruvate <=> dADP + Phosphoenolpyruvate (R01138, EC 2.7.1.40). Catalysed by pyruvate kinase: GVI51_E05335, PYK1.
dADP <=> dAMP. ATP + dAMP <=> ADP + dADP (R01547, EC 2.7.4.3). Catalysed by adenylate kinase: ADK1; adenylate kinase: GVI51_I03091.
dAMP <=> Deoxyadenosine. dAMP + H2O <=> Deoxyadenosine + Orthophosphate (R02088, EC 3.1.3.89). Catalysed by 5'-deoxynucleotidase: GVI51_C01507, GVI51_J10197.
Deoxyadenosine <=> Adenine. Deoxyadenosine + Orthophosphate <=> Adenine + 2-Deoxy-D-ribose 1-phosphate (R02557, EC 2.4.2.1). Catalysed by purine-nucleoside phosphorylase: GVI51_J08635.
L-Methionine <=> L-Methionine S-oxide. L-Methionine + Thioredoxin disulfide + H2O <=> L-Methionine S-oxide + Thioredoxin (R02025, EC 1.8.4.14). Catalysed by L-methionine (R)-S-oxide reductase: GVI51_F05731 (2887676).
1-(5'-Phosphoribosyl)-5-amino-4-imidazolecarboxamide <=> 5-Amino-4-imidazolecarboxyamide. 1-(5'-Phosphoribosyl)-5-amino-4-imidazolecarboxamide + Diphosphate <=> 5-Amino-4-imidazolecarboxyamide + 5-Phospho-alpha-D-ribose 1-diphosphate (R04378, EC 2.4.2.7). Catalysed by adenine phosphoribosyltransferase: APT1, GVI51_J10329.
Hypoxanthine <=> Adenine. Adenine + H2O <=> Hypoxanthine + Ammonia (R01244, EC 3.5.4.2). Catalysed by adenine deaminase: GVI51_J05797 (2889775).
Hypoxanthine <=> Deoxyinosine. Deoxyinosine + Orthophosphate <=> Hypoxanthine + 2-Deoxy-D-ribose 1-phosphate (R02748, EC 2.4.2.1). Catalysed by purine-nucleoside phosphorylase: GVI51_J08635.
IMP <=> Hypoxanthine. IMP + Diphosphate <=> Hypoxanthine + 5-Phospho-alpha-D-ribose 1-diphosphate (R01132, EC 2.4.2.8). Catalysed by hypoxanthine phosphoribosyltransferase: HPT1.
Dimethylallyl diphosphate <=> tRNA containing 6-isopentenyladenosine. Dimethylallyl diphosphate + tRNA adenine <=> Diphosphate + tRNA containing 6-isopentenyladenosine (R01122, EC 2.5.1.75). Catalysed by tRNA dimethylallyltransferase: GVI51_L10879 (2891018).
D-Fructose <=> D-Fructose 6-phosphate. ATP + D-Fructose <=> ADP + D-Fructose 6-phosphate (R00760, EC 2.7.1.1). Catalysed by hexokinase: GVI51_A04631, GVI51_B00583, GLK1, HXK2, GVI51_M00583.
D-Fructose 1-phosphate <=> Glycerone phosphate. D-Fructose 1-phosphate <=> Glycerone phosphate + D-Glyceraldehyde (R02568, EC 4.1.2.13). Catalysed by fructose-bisphosphate aldolase, class II: FBA1.
beta-D-Glucose <=> beta-D-Glucose 6-phosphate. ATP + beta-D-Glucose <=> ADP + beta-D-Glucose 6-phosphate (R01600, EC 2.7.1.1). Catalysed by hexokinase: GVI51_A04631, GVI51_B00583, GLK1, HXK2, GVI51_M00583.
alpha-D-Glucose <=> Dextrin. Dextrin + H2O <=> D-Glucose + Dextrin (R01791, EC 3.2.1.3). Catalysed by glucoamylase: GVI51_G02585 (2888278).
CTP <=> CMP. CTP + H2O <=> CMP + Diphosphate (R00515, EC 3.6.1.-). Catalysed by nucleoside triphosphate pyrophosphatase: GVI51_I02629 (2889136).
Cytidine <=> Uridine. Cytidine + H2O <=> Uridine + Ammonia (R01878, EC 3.5.4.5). Catalysed by cytidine deaminase: GVI51_G08107 (2888207).
Uridine <=> Uracil. Uridine + H2O <=> Uracil + D-Ribose (R01080, EC 3.2.2.3). Catalysed by uridine nucleosidase: GVI51_F02321 (2887722).
Uracil <=> Cytosine. Cytosine + H2O <=> Uracil + Ammonia (R00974, EC 3.5.4.1). Catalysed by cytosine/creatinine deaminase: FCY1 (2887136).
CMP <=> Cytidine. ATP + Cytidine <=> ADP + CMP (R00513, EC 2.7.1.48). Catalysed by uridine kinase: GVI51_I05423 (2889340), GVI51_M06545 (2891682).
CMP <=> Cytidine. UTP + Cytidine <=> UDP + CMP (R00516). Catalysed by uridine kinase: GVI51_I05423, GVI51_M06545.
CMP <=> Cytidine. GTP + Cytidine <=> GDP + CMP (R00517, EC 2.7.1.48). Catalysed by uridine kinase: GVI51_I05423, GVI51_M06545.
CMP <=> Cytidine. dATP + Cytidine <=> dADP + CMP (R01548). Catalysed by uridine kinase: GVI51_I05423, GVI51_M06545.
CMP <=> Cytidine. dGTP + Cytidine <=> dGDP + CMP (R02091). Catalysed by uridine kinase: GVI51_I05423, GVI51_M06545.
CMP <=> Cytidine. dCTP + Cytidine <=> dCDP + CMP (R02371). Catalysed by uridine kinase: GVI51_I05423, GVI51_M06545.
CMP <=> Cytidine. dUTP + Cytidine <=> dUDP + CMP (R02372). Catalysed by uridine kinase: GVI51_I05423, GVI51_M06545.
CTP <=> CDP. CTP + H2O <=> CDP + Orthophosphate (R00569, EC 3.6.1.5). Catalysed by Golgi apyrase: GVI51_H09647.
CDP <=> CMP. ATP + CMP <=> ADP + CDP (R00512, EC 2.7.4.14). Catalysed by UMP-CMP kinase: GVI51_L09845.
CDP <=> CMP. CDP + H2O <=> CMP + Orthophosphate (R00514, EC 3.6.1.5). Catalysed by Golgi apyrase: GVI51_H09647.
UTP <=> UDP. UTP + H2O <=> UDP + Orthophosphate (R00159, EC 3.6.1.5). Catalysed by Golgi apyrase: GVI51_H09647.
dUDP <=> dUMP. ATP + dUMP <=> ADP + dUDP (R02098, EC 2.7.4.9). Catalysed by dTMP kinase: GVI51_H01683.
dUMP <=> dCMP. dCMP + H2O <=> dUMP + Ammonia (R01663, EC 3.5.4.12). Catalysed by dCMP deaminase: GVI51_G05687 (2888266).
D-Serine <=> Pyruvate. D-Serine <=> Pyruvate + Ammonia (R00221, EC 4.3.1.18). Catalysed by D-serine ammonia-lyase: GVI51_D01705 (2887038).
L-Serine <=> Dehydroalanine. L-Serine <=> Dehydroalanine + H2O (R00590, EC 4.3.1.17). Catalysed by L-serine/L-threonine ammonia-lyase: GVI51_B00121.
L-Serine <=> L-Cysteine. L-Serine + Hydrogen sulfide <=> L-Cysteine + H2O (R00891, EC 4.2.1.22). Catalysed by cystathionine beta-synthase: CYS4.
L-Serine <=> 5,10-Methylenetetrahydromethanopterin. L-Serine + 5,6,7,8-Tetrahydromethanopterin <=> 5,10-Methylenetetrahydromethanopterin + Glycine + H2O (R09099, EC 2.1.2.1). Catalysed by glycine hydroxymethyltransferase: GVI51_F01507, GVI51_I09141.
UDP-N-acetyl-alpha-D-glucosamine <=> Chitin. UDP-N-acetyl-alpha-D-glucosamine + Chitin <=> UDP + Chitin (R02335, EC 2.4.1.16). Catalysed by chitin synthase: CHS3 (2886498), GVI51_I04565 (2889366), CHS3B (2889367), GVI51_J11319 (2889529).
Chitin <=> N-Acetyl-D-glucosamine. Chitin + H2O <=> N-Acetyl-D-glucosamine + Chitin (R01206, EC 3.2.1.14). Catalysed by chitinase: GVI51_A02695 (2886418), CTS1 (2891335).
Chitin <=> Chitosan. Chitin + n H2O <=> Chitosan + n Acetate (R02333, EC 3.5.1.41). Catalysed by chitin deacetylase: GVI51_D06479 (2886993).
Chitin <=> Chitobiose. Chitin + H2O <=> Chitobiose + Chitin (R02334, EC 3.2.1.14). Catalysed by chitinase: GVI51_A02695, CTS1.
Uroporphyrinogen I <=> Coproporphyrinogen I. Uroporphyrinogen I <=> Coproporphyrinogen I + 4 CO2 (R04972, EC 4.1.1.37). Catalysed by uroporphyrinogen decarboxylase: GVI51_H08261.
Heme <=> Cytochrome c. Cytochrome c <=> Apocytochrome c + Heme (R02480, EC 4.4.1.17). Catalysed by cytochrome c heme-lyase: GVI51_L05137 (2890783), GVI51_M12001 (2891414).
Heme <=> Heme O. Heme + H2O + trans,trans-Farnesyl diphosphate <=> Heme O + Diphosphate (R07411, EC 2.5.1.141). Catalysed by heme o synthase: GVI51_F03377 (2887706).
Heme O <=> Heme A. Heme O + H2O + 2 Acceptor <=> Heme A + 2 Reduced acceptor (R07412, EC 1.17.99.9). Catalysed by heme a synthase: GVI51_I06655 (2889071).
Hydroxyproline <=> L-1-Pyrroline-3-hydroxy-5-carboxylate. Hydroxyproline + NAD+ <=> L-1-Pyrroline-3-hydroxy-5-carboxylate + NADH + H+ (R03291, EC 1.5.1.2). Catalysed by pyrroline-5-carboxylate reductase: PRO3.
